A KEGG organism pathway
Organism: Pseudomonas aeruginosa PA1R (Prokaryotes > Bacteria > other Gammaproteobacteria > Pseudomonas)
Derived from the reference map by orthology, which does not show that the pathway is active here.

## Reactions
* 4-Maleylacetoacetate <=> 4-Fumarylacetoacetate (R03181, EC 5.2.1.2). Catalysed by maleylacetoacetate isomerase: PA1R_gp0269.
* Acrylamide => Acrylic acid. Acrylic acid + Ammonia <=> Acrylamide + H2O (R05551, EC 3.5.1.4). Catalysed by amidase: PA1R_gp1204, PA1R_gp2054, PA1R_gp2241, PA1R_gp3716, PA1R_gp4210.
* Phenylacetaldehyde => Phenylacetic acid. Phenylacetaldehyde + NAD+ + H2O <=> Phenylacetic acid + NADH + H+ (R02536, EC 1.2.1.39). Catalysed by phenylacetaldehyde dehydrogenase: PA1R_gp1962.
* 2-Phenylacetamide => Phenylacetic acid. 2-Phenylacetamide + H2O <=> Phenylacetic acid + Ammonia (R02540, EC 3.5.1.4). Catalysed by amidase: PA1R_gp1204, PA1R_gp2054, PA1R_gp2241, PA1R_gp3716, PA1R_gp4210.

## Other genes on the map
* PA1R_gp3740: 3-oxoadipate CoA-transferase subunit
* PA1R_gp3741: 3-oxoadipate CoA-transferase subunit

Name of this pathway: Styrene degradation - Pseudomonas aeruginosa PA1R
KEGG pathway paer00643
Class: Metabolism > Xenobiotics biodegradation and metabolism
